D-Allulose Degradation (SMP0354519)

Organism: Escherichia coli S88
Category: Metabolite Pathway / Metabolic
Propagated by homology from SMP0000845

Summary
D-allose can be used as source of carbon for E.coli. D-allose is imported into E.coli by D-allose ABC transporter without phosphorylation. Allose-6-phosphate isomerase and allulose-6-phosphate 3-epimerase catalyze the remaining reactions resulting in D-allulose 6 phosphate and Beta-D-fructofuranose 6-phosphate respectively. Once Beta D fructofuranose 6-phosphate is synthesized, it can be used in the glycolysis and pyruvatedehydrogenase pathway.

References
PMID 8265357, PMID 9278503, PMID 16738553, PMID 8576032, PMID 7610040